A KEGG organism pathway
Organism: Thermoleophilum album (Prokaryotes > Bacteria > Actinomycetota > Thermoleophilum)
Genes are placed on KEGG's reference pathway by orthology. The organism may not use every step.

Reaction sequence 1:
1) Pyruvate => (S)-2-Acetolactate. (S)-2-Acetolactate + CO2 <=> 2 Pyruvate (R00226, EC 2.2.1.6). Catalysed by acetolactate synthase I/II/III large subunit: ilvB (JDY09_04390); acetolactate synthase I/III small subunit: ilvN (JDY09_04395).
2) (S)-2-Acetolactate <=> 3-Hydroxy-3-methyl-2-oxobutanoic acid (R05071, EC 1.1.1.86). Catalysed by ketol-acid reductoisomerase: ilvC (JDY09_04430).
3) 3-Hydroxy-3-methyl-2-oxobutanoic acid => (R)-2,3-Dihydroxy-3-methylbutanoate. (R)-2,3-Dihydroxy-3-methylbutanoate + NADP+ <=> 3-Hydroxy-3-methyl-2-oxobutanoic acid + NADPH + H+ (R04440, EC 1.1.1.86). Catalysed by ketol-acid reductoisomerase: ilvC.
- Alternative to steps 2-3: (S)-2-Acetolactate => (R)-2,3-Dihydroxy-3-methylbutanoate. (R)-2,3-Dihydroxy-3-methylbutanoate + NADP+ <=> (S)-2-Acetolactate + NADPH + H+ (R04439, EC 1.1.1.86). Catalysed by ketol-acid reductoisomerase: ilvC.
4) (R)-2,3-Dihydroxy-3-methylbutanoate => 3-Methyl-2-oxobutanoic acid. (R)-2,3-Dihydroxy-3-methylbutanoate <=> 3-Methyl-2-oxobutanoic acid + H2O (R04441, EC 4.2.1.9). Catalysed by dihydroxy-acid dehydratase: ilvD (JDY09_04095).
5) 3-Methyl-2-oxobutanoic acid <=> L-Valine. L-Valine + 2-Oxoglutarate <=> 3-Methyl-2-oxobutanoic acid + L-Glutamate (R01214, EC 2.6.1.42). Catalysed by branched-chain amino acid aminotransferase: JDY09_04495, JDY09_09740.
6) New starting compound: 2-Oxobutanoate => (S)-2-Aceto-2-hydroxybutanoate. Pyruvate + 2-Oxobutanoate <=> (S)-2-Aceto-2-hydroxybutanoate + CO2 (R08648, EC 2.2.1.6). Catalysed by acetolactate synthase I/II/III large subunit: ilvB; acetolactate synthase I/III small subunit: ilvN.
7) (S)-2-Aceto-2-hydroxybutanoate <=> (R)-3-Hydroxy-3-methyl-2-oxopentanoate (R05069, EC 1.1.1.86). Catalysed by ketol-acid reductoisomerase: ilvC.
8) (R)-3-Hydroxy-3-methyl-2-oxopentanoate => (R)-2,3-Dihydroxy-3-methylpentanoate. (R)-2,3-Dihydroxy-3-methylpentanoate + NADP+ <=> (R)-3-Hydroxy-3-methyl-2-oxopentanoate + NADPH + H+ (R05068, EC 1.1.1.86). Catalysed by ketol-acid reductoisomerase: ilvC.
9) (R)-2,3-Dihydroxy-3-methylpentanoate => (S)-3-Methyl-2-oxopentanoic acid. (R)-2,3-Dihydroxy-3-methylpentanoate <=> (S)-3-Methyl-2-oxopentanoic acid + H2O (R05070, EC 4.2.1.9). Catalysed by dihydroxy-acid dehydratase: ilvD.
10) (S)-3-Methyl-2-oxopentanoic acid <=> L-Isoleucine. L-Isoleucine + 2-Oxoglutarate <=> (S)-3-Methyl-2-oxopentanoic acid + L-Glutamate (R02199, EC 2.6.1.42). Catalysed by branched-chain amino acid aminotransferase: JDY09_04495, JDY09_09740.

Reaction sequence 2:
1) L-Aspartate => 4-Phospho-L-aspartate. ATP + L-Aspartate <=> ADP + 4-Phospho-L-aspartate (R00480, EC 2.7.2.4). Catalysed by aspartate kinase: JDY09_01225.
2) 4-Phospho-L-aspartate => L-Aspartate 4-semialdehyde. L-Aspartate 4-semialdehyde + Orthophosphate + NADP+ <=> 4-Phospho-L-aspartate + NADPH + H+ (R02291, EC 1.2.1.11). Catalysed by aspartate-semialdehyde dehydrogenase: JDY09_01230.
3) L-Aspartate 4-semialdehyde => (2S,4S)-4-Hydroxy-2,3,4,5-tetrahydrodipicolinate. L-Aspartate 4-semialdehyde + Pyruvate <=> (2S,4S)-4-Hydroxy-2,3,4,5-tetrahydrodipicolinate + H2O (R10147, EC 4.3.3.7). Catalysed by 4-hydroxy-tetrahydrodipicolinate synthase: dapA (JDY09_05180).
4) (2S,4S)-4-Hydroxy-2,3,4,5-tetrahydrodipicolinate => 2,3,4,5-Tetrahydrodipicolinate. 2,3,4,5-Tetrahydrodipicolinate + NAD+ + H2O <=> (2S,4S)-4-Hydroxy-2,3,4,5-tetrahydrodipicolinate + NADH + H+ (R04198, EC 1.17.1.8). Catalysed by 4-hydroxy-tetrahydrodipicolinate reductase: JDY09_05190. Alternatively: 2,3,4,5-Tetrahydrodipicolinate + NADP+ + H2O <=> (2S,4S)-4-Hydroxy-2,3,4,5-tetrahydrodipicolinate + NADPH + H+ (R04199, EC 1.17.1.8). Catalysed by 4-hydroxy-tetrahydrodipicolinate reductase: JDY09_05190.
5) 2,3,4,5-Tetrahydrodipicolinate => LL-2,6-Diaminoheptanedioate. LL-2,6-Diaminoheptanedioate + 2-Oxoglutarate <=> 2,3,4,5-Tetrahydrodipicolinate + L-Glutamate + H2O (R07613, EC 2.6.1.83). Catalysed by LL-diaminopimelate aminotransferase: JDY09_05110.
6) LL-2,6-Diaminoheptanedioate <=> meso-2,6-Diaminoheptanedioate (R02735, EC 5.1.1.7). Catalysed by diaminopimelate epimerase: dapF (JDY09_05115).
7) meso-2,6-Diaminoheptanedioate => L-Lysine. meso-2,6-Diaminoheptanedioate <=> L-Lysine + CO2 (R00451, EC 4.1.1.20). Catalysed by diaminopimelate decarboxylase: lysA (JDY09_07530).

Reaction sequence 3:
1) 5-Phospho-alpha-D-ribose 1-diphosphate => 1-(5-Phospho-D-ribosyl)-ATP. 1-(5-Phospho-D-ribosyl)-ATP + Diphosphate <=> ATP + 5-Phospho-alpha-D-ribose 1-diphosphate (R01071, EC 2.4.2.17). Catalysed by ATP phosphoribosyltransferase: JDY09_04560; ATP phosphoribosyltransferase regulatory subunit: JDY09_04555.
2) 1-(5-Phospho-D-ribosyl)-ATP => Phosphoribosyl-AMP. 1-(5-Phospho-D-ribosyl)-ATP + H2O <=> Phosphoribosyl-AMP + Diphosphate (R04035, EC 3.6.1.31). Catalysed by phosphoribosyl-AMP cyclohydrolase / phosphoribosyl-ATP pyrophosphohydrolase: JDY09_06085.
3) Phosphoribosyl-AMP => 5-(5-Phospho-D-ribosylaminoformimino)-1-(5-phosphoribosyl)-imidazole-4-carboxamide. Phosphoribosyl-AMP + H2O <=> 5-(5-Phospho-D-ribosylaminoformimino)-1-(5-phosphoribosyl)-imidazole-4-carboxamide (R04037, EC 3.5.4.19). Catalysed by phosphoribosyl-AMP cyclohydrolase / phosphoribosyl-ATP pyrophosphohydrolase: JDY09_06085.
4) 5-(5-Phospho-D-ribosylaminoformimino)-1-(5-phosphoribosyl)-imidazole-4-carboxamide <=> N-(5'-Phospho-D-1'-ribulosylformimino)-5-amino-1-(5''-phospho-D-ribosyl)-4-imidazolecarboxamide (R04640, EC 5.3.1.16). Catalysed by phosphoribosylformimino-5-aminoimidazole carboxamide ribotide isomerase: hisA (JDY09_04580).
5) N-(5'-Phospho-D-1'-ribulosylformimino)-5-amino-1-(5''-phospho-D-ribosyl)-4-imidazolecarboxamide => D-erythro-1-(Imidazol-4-yl)glycerol 3-phosphate. N-(5'-Phospho-D-1'-ribulosylformimino)-5-amino-1-(5''-phospho-D-ribosyl)-4-imidazolecarboxamide + L-Glutamine <=> D-erythro-1-(Imidazol-4-yl)glycerol 3-phosphate + 1-(5'-Phosphoribosyl)-5-amino-4-imidazolecarboxamide + L-Glutamate (R04558, EC 4.3.2.10). Catalysed by imidazole glycerol-phosphate synthase subunit HisF: hisF (JDY09_04585); imidazole glycerol-phosphate synthase subunit HisH: hisH (JDY09_04575).
6) D-erythro-1-(Imidazol-4-yl)glycerol 3-phosphate => 3-(Imidazol-4-yl)-2-oxopropyl phosphate. D-erythro-1-(Imidazol-4-yl)glycerol 3-phosphate <=> 3-(Imidazol-4-yl)-2-oxopropyl phosphate + H2O (R03457, EC 4.2.1.19). Catalysed by imidazoleglycerol-phosphate dehydratase: hisB (JDY09_04570).
7) 3-(Imidazol-4-yl)-2-oxopropyl phosphate => L-Histidinol phosphate. L-Histidinol phosphate + 2-Oxoglutarate <=> 3-(Imidazol-4-yl)-2-oxopropyl phosphate + L-Glutamate (R03243, EC 2.6.1.9). Catalysed by histidinol-phosphate aminotransferase: hisC (JDY09_03815), JDY09_07100, JDY09_08550.
8) L-Histidinol phosphate => L-Histidinol. L-Histidinol phosphate + H2O <=> L-Histidinol + Orthophosphate (R03013, EC 3.1.3.15). Catalysed by histidinol-phosphatase (PHP family): JDY09_07745.
9) L-Histidinol => L-Histidinal. L-Histidinol + NAD+ <=> L-Histidinal + NADH + H+ (R03012, EC 1.1.1.23). Catalysed by histidinol dehydrogenase: hisD (JDY09_04565).
10) L-Histidinal => L-Histidine. L-Histidinal + H2O + NAD+ <=> L-Histidine + NADH + H+ (R01163, EC 1.1.1.23). Catalysed by histidinol dehydrogenase: hisD.

Reaction sequence 4:
1) Phosphoenolpyruvate + D-Erythrose 4-phosphate => 2-Dehydro-3-deoxy-D-arabino-heptonate 7-phosphate. Phosphoenolpyruvate + D-Erythrose 4-phosphate + H2O <=> 2-Dehydro-3-deoxy-D-arabino-heptonate 7-phosphate + Orthophosphate (R01826, EC 2.5.1.54). Catalysed by 3-deoxy-7-phosphoheptulonate synthase: aroF (JDY09_03820).
2) 2-Dehydro-3-deoxy-D-arabino-heptonate 7-phosphate => 3-Dehydroquinate. 2-Dehydro-3-deoxy-D-arabino-heptonate 7-phosphate <=> 3-Dehydroquinate + Orthophosphate (R03083, EC 4.2.3.4). Catalysed by shikimate kinase / 3-dehydroquinate synthase: JDY09_05655.
3) 3-Dehydroquinate => 3-Dehydroshikimate. 3-Dehydroquinate <=> 3-Dehydroshikimate + H2O (R03084, EC 4.2.1.10). Catalysed by 3-dehydroquinate dehydratase II: JDY09_05650.
4) 3-Dehydroshikimate => Shikimate. Shikimate + NADP+ <=> 3-Dehydroshikimate + NADPH + H+ (R02413, EC 1.1.1.25). Catalysed by shikimate dehydrogenase: aroE (JDY09_05730).
5) Shikimate => Shikimate 3-phosphate. ATP + Shikimate <=> ADP + Shikimate 3-phosphate (R02412, EC 2.7.1.71). Catalysed by shikimate kinase / 3-dehydroquinate synthase: JDY09_05655.
6) Shikimate 3-phosphate => 5-O-(1-Carboxyvinyl)-3-phosphoshikimate. Phosphoenolpyruvate + Shikimate 3-phosphate <=> Orthophosphate + 5-O-(1-Carboxyvinyl)-3-phosphoshikimate (R03460, EC 2.5.1.19). Catalysed by 3-phosphoshikimate 1-carboxyvinyltransferase: aroA (JDY09_03830).
7) 5-O-(1-Carboxyvinyl)-3-phosphoshikimate => Chorismate. 5-O-(1-Carboxyvinyl)-3-phosphoshikimate <=> Chorismate + Orthophosphate (R01714, EC 4.2.3.5). Catalysed by chorismate synthase: aroC (JDY09_05660).

Reaction sequence 5:
1) Chorismate => Anthranilate. Chorismate + Ammonia <=> Anthranilate + Pyruvate + H2O (R00985, EC 4.1.3.27). Catalysed by anthranilate synthase component I: trpE (JDY09_06080); anthranilate synthase component II: JDY09_06075. Alternatively: Chorismate + L-Glutamine <=> Anthranilate + Pyruvate + L-Glutamate (R00986, EC 4.1.3.27). Catalysed by anthranilate synthase component I: trpE; anthranilate synthase component II: JDY09_06075.
2) Anthranilate => N-(5-Phospho-D-ribosyl)anthranilate. N-(5-Phospho-D-ribosyl)anthranilate + Diphosphate <=> Anthranilate + 5-Phospho-alpha-D-ribose 1-diphosphate (R01073, EC 2.4.2.18). Catalysed by anthranilate phosphoribosyltransferase: trpD (JDY09_06070).
3) N-(5-Phospho-D-ribosyl)anthranilate <=> 1-(2-Carboxyphenylamino)-1-deoxy-D-ribulose 5-phosphate (R03509, EC 5.3.1.24). Catalysed by phosphoribosylanthranilate isomerase: JDY09_06055.
4) 1-(2-Carboxyphenylamino)-1-deoxy-D-ribulose 5-phosphate => Indoleglycerol phosphate. 1-(2-Carboxyphenylamino)-1-deoxy-D-ribulose 5-phosphate <=> Indoleglycerol phosphate + CO2 + H2O (R03508, EC 4.1.1.48). Catalysed by indole-3-glycerol phosphate synthase: trpC (JDY09_06065).
5) Indoleglycerol phosphate => L-Tryptophan. L-Serine + Indoleglycerol phosphate <=> L-Tryptophan + D-Glyceraldehyde 3-phosphate + H2O (R02722, EC 4.2.1.20). Catalysed by tryptophan synthase alpha chain: JDY09_06045; tryptophan synthase beta chain: trpB (JDY09_06050).

Reaction sequence 6:
1) L-Glutamate => N-Acetyl-L-glutamate. Acetyl-CoA + L-Glutamate <=> CoA + N-Acetyl-L-glutamate (R00259, EC 2.3.1.1). Catalysed by glutamate N-acetyltransferase / amino-acid N-acetyltransferase: argJ (JDY09_04245).
2) N-Acetyl-L-glutamate => N-Acetyl-L-glutamate 5-phosphate. ATP + N-Acetyl-L-glutamate <=> ADP + N-Acetyl-L-glutamate 5-phosphate (R02649, EC 2.7.2.8). Catalysed by acetylglutamate kinase: argB (JDY09_04250).
3) N-Acetyl-L-glutamate 5-phosphate => N-Acetyl-L-glutamate 5-semialdehyde. N-Acetyl-L-glutamate 5-semialdehyde + Orthophosphate + NADP+ <=> N-Acetyl-L-glutamate 5-phosphate + NADPH + H+ (R03443, EC 1.2.1.38). Catalysed by N-acetyl-gamma-glutamyl-phosphate reductase: argC (JDY09_04240).
4) N-Acetyl-L-glutamate 5-semialdehyde => N-Acetylornithine. N-Acetylornithine + 2-Oxoglutarate <=> N-Acetyl-L-glutamate 5-semialdehyde + L-Glutamate (R02283, EC 2.6.1.11). Catalysed by acetylornithine/N-succinyldiaminopimelate aminotransferase: JDY09_04255.
5) N-Acetylornithine => L-Ornithine. N-Acetylornithine + H2O <=> Acetate + L-Ornithine (R00669, EC 3.5.1.16). Catalysed by acetylornithine deacetylase: JDY09_08060. Alternatively: N-Acetylornithine + L-Glutamate <=> L-Ornithine + N-Acetyl-L-glutamate (R02282, EC 2.3.1.35). Catalysed by glutamate N-acetyltransferase / amino-acid N-acetyltransferase: argJ.

Reaction sequence 7:
1) Glycerone phosphate <=> D-Glyceraldehyde 3-phosphate. D-Glyceraldehyde 3-phosphate <=> Glycerone phosphate (R01015, EC 5.3.1.1). Catalysed by triosephosphate isomerase (TIM): JDY09_02915.
2) D-Glyceraldehyde 3-phosphate <=> 3-Phospho-D-glyceroyl phosphate. D-Glyceraldehyde 3-phosphate + Orthophosphate + NAD+ <=> 3-Phospho-D-glyceroyl phosphate + NADH + H+ (R01061, EC 1.2.1.12). Catalysed by glyceraldehyde 3-phosphate dehydrogenase (phosphorylating): gap (JDY09_02905).
3) 3-Phospho-D-glyceroyl phosphate <=> 3-Phospho-D-glycerate. ATP + 3-Phospho-D-glycerate <=> ADP + 3-Phospho-D-glyceroyl phosphate (R01512, EC 2.7.2.3). Catalysed by phosphoglycerate kinase: JDY09_02910.
4) 3-Phospho-D-glycerate <=> 2-Phospho-D-glycerate. 2-Phospho-D-glycerate <=> 3-Phospho-D-glycerate (R01518, EC 5.4.2.12). Catalysed by 2,3-bisphosphoglycerate-independent phosphoglycerate mutase: JDY09_02920.
5) 2-Phospho-D-glycerate <=> Phosphoenolpyruvate. 2-Phospho-D-glycerate <=> Phosphoenolpyruvate + H2O (R00658, EC 4.2.1.11). Catalysed by enolase 1/2/3: eno (JDY09_01475).
6) Phosphoenolpyruvate => Pyruvate. ATP + Pyruvate <=> ADP + Phosphoenolpyruvate (R00200, EC 2.7.1.40). Catalysed by pyruvate kinase: pyk (JDY09_08130).

Reaction sequence 8:
1) L-Aspartate => 4-Phospho-L-aspartate. Reaction R00480 (JDY09_01225), as in step 1 of reaction sequence 2.
2) 4-Phospho-L-aspartate => L-Aspartate 4-semialdehyde. Reaction R02291 (JDY09_01230), as in step 2 of reaction sequence 2.
3) L-Aspartate 4-semialdehyde => L-Homoserine. L-Homoserine + NAD+ <=> L-Aspartate 4-semialdehyde + NADH + H+ (R01773, EC 1.1.1.3). Catalysed by homoserine dehydrogenase: JDY09_07525. Alternatively: L-Homoserine + NADP+ <=> L-Aspartate 4-semialdehyde + NADPH + H+ (R01775, EC 1.1.1.3). Catalysed by homoserine dehydrogenase: JDY09_07525.
4) L-Homoserine => O-Phospho-L-homoserine. ATP + L-Homoserine <=> ADP + O-Phospho-L-homoserine (R01771, EC 2.7.1.39). Catalysed by homoserine kinase: thrB (JDY09_07515).
5) O-Phospho-L-homoserine => L-Threonine. O-Phospho-L-homoserine + H2O <=> L-Threonine + Orthophosphate (R01466, EC 4.2.3.1). Catalysed by threonine synthase: JDY09_05370, JDY09_07520.

Reaction sequence 9:
1) D-Fructose 6-phosphate + D-Glyceraldehyde 3-phosphate <=> D-Erythrose 4-phosphate + D-Xylulose 5-phosphate (R01067, EC 2.2.1.1). Catalysed by transketolase: tkt (JDY09_06690).
2) D-Erythrose 4-phosphate + D-Fructose 6-phosphate <=> Sedoheptulose 7-phosphate + D-Glyceraldehyde 3-phosphate. Sedoheptulose 7-phosphate + D-Glyceraldehyde 3-phosphate <=> D-Erythrose 4-phosphate + D-Fructose 6-phosphate (R08575, EC 2.2.1.2). Catalysed by transaldolase / glucose-6-phosphate isomerase: tal (JDY09_06685).
3) Sedoheptulose 7-phosphate + D-Glyceraldehyde 3-phosphate <=> D-Ribose 5-phosphate + D-Xylulose 5-phosphate (R01641, EC 2.2.1.1). Catalysed by transketolase: tkt.
4) D-Xylulose 5-phosphate <=> D-Ribulose 5-phosphate. D-Ribulose 5-phosphate <=> D-Xylulose 5-phosphate (R01529, EC 5.1.3.1). Catalysed by ribulose-phosphate 3-epimerase: rpe (JDY09_00880).
5) D-Ribulose 5-phosphate <=> D-Ribose 5-phosphate. D-Ribose 5-phosphate <=> D-Ribulose 5-phosphate (R01056, EC 5.3.1.6). Catalysed by ribose 5-phosphate isomerase A: rpiA (JDY09_03640); ribose 5-phosphate isomerase B: JDY09_00845.

Reaction sequence 10:
1) Oxaloacetate + Acetyl-CoA => Citrate. Citrate + CoA <=> Acetyl-CoA + H2O + Oxaloacetate (R00351, EC 2.3.3.1). Catalysed by citrate synthase: JDY09_00790.
2) Citrate => Isocitrate. Citrate <=> cis-Aconitate + H2O (R01325, EC 4.2.1.3). Catalysed by aconitate hydratase A / 2-methylisocitrate dehydratase: JDY09_06580. Then: Isocitrate <=> cis-Aconitate + H2O (R01900, EC 4.2.1.3). Catalysed by aconitate hydratase A / 2-methylisocitrate dehydratase: JDY09_06580. Alternatively: Citrate <=> Isocitrate (R01324, EC 4.2.1.3). Catalysed by aconitate hydratase A / 2-methylisocitrate dehydratase: JDY09_06580.
3) Isocitrate => 2-Oxoglutarate. Isocitrate + NAD+ <=> 2-Oxoglutarate + CO2 + NADH + H+ (R00709, EC 1.1.1.41). Catalysed by isocitrate dehydrogenase (NAD+): JDY09_01255.

Reaction sequence 11:
1) L-Glutamate => L-Glutamyl 5-phosphate. ATP + L-Glutamate <=> ADP + L-Glutamyl 5-phosphate (R00239, EC 2.7.2.11). Catalysed by glutamate 5-kinase: proB (JDY09_06225).
2) L-Glutamyl 5-phosphate => L-Glutamate 5-semialdehyde. L-Glutamate 5-semialdehyde + Orthophosphate + NADP+ <=> L-Glutamyl 5-phosphate + NADPH + H+ (R03313, EC 1.2.1.41). Catalysed by glutamate-5-semialdehyde dehydrogenase: JDY09_06220.
3) L-Glutamate 5-semialdehyde => (S)-1-Pyrroline-5-carboxylate. L-Glutamate 5-semialdehyde <=> (S)-1-Pyrroline-5-carboxylate + H2O (R03314). Non-enzymatic.
4) (S)-1-Pyrroline-5-carboxylate => L-Proline. L-Proline + NADP+ <=> (S)-1-Pyrroline-5-carboxylate + NADPH + H+ (R01251, EC 1.5.1.2). Catalysed by pyrroline-5-carboxylate reductase: JDY09_04615.

Reaction sequence 12:
1) Carbamoyl phosphate + L-Ornithine => L-Citrulline. Carbamoyl phosphate + L-Ornithine <=> Orthophosphate + L-Citrulline (R01398, EC 2.1.3.3). Catalysed by ornithine carbamoyltransferase: argF (JDY09_00460).
2) L-Citrulline + L-Aspartate => N-(L-Arginino)succinate. ATP + L-Citrulline + L-Aspartate <=> AMP + Diphosphate + N-(L-Arginino)succinate (R01954, EC 6.3.4.5). Catalysed by argininosuccinate synthase: JDY09_04260.
3) N-(L-Arginino)succinate => L-Arginine + Fumarate. N-(L-Arginino)succinate <=> Fumarate + L-Arginine (R01086, EC 4.3.2.1). Catalysed by argininosuccinate lyase: argH (JDY09_04510).

Reaction sequence 13:
1) L-Serine => O-Acetyl-L-serine. L-Serine + Acetyl-CoA <=> O-Acetyl-L-serine + CoA (R00586, EC 2.3.1.30). Catalysed by serine O-acetyltransferase: cysE (JDY09_04315).
2) O-Acetyl-L-serine + Hydrogen sulfide => L-Cysteine. O-Acetyl-L-serine + Hydrogen sulfide <=> L-Cysteine + Acetate (R00897, EC 2.5.1.47). Catalysed by cysteine synthase: cysK (JDY09_04310).

Reaction sequence 14:
1) Chorismate <=> Prephenate (R01715, EC 5.4.99.5). Catalysed by chorismate mutase: aroH (JDY09_03810).
2) Prephenate => Phenylpyruvate. Prephenate <=> Phenylpyruvate + H2O + CO2 (R01373, EC 4.2.1.51). Catalysed by prephenate dehydratase: pheA (JDY09_00040).
3) Phenylpyruvate => L-Phenylalanine. L-Phenylalanine + 2-Oxoglutarate <=> Phenylpyruvate + L-Glutamate (R00694, EC 2.6.1.9). Catalysed by histidinol-phosphate aminotransferase: hisC, JDY09_07100, JDY09_08550.

Reaction sequence 15:
1) Chorismate => Prephenate. Reaction R01715 (aroH), as in step 1 of reaction sequence 14.
2) Prephenate => 3-(4-Hydroxyphenyl)pyruvate. Prephenate + NAD+ <=> 3-(4-Hydroxyphenyl)pyruvate + CO2 + NADH + H+ (R01728, EC 1.3.1.12). Catalysed by prephenate dehydrogenase: JDY09_03825.
3) 3-(4-Hydroxyphenyl)pyruvate => L-Tyrosine. L-Tyrosine + 2-Oxoglutarate <=> 3-(4-Hydroxyphenyl)pyruvate + L-Glutamate (R00734, EC 2.6.1.9). Catalysed by histidinol-phosphate aminotransferase: hisC, JDY09_07100, JDY09_08550.

Reaction sequence 16 (genes listed for only part of it):
1) Pyruvate => (R)-2-Methylmalate. Reaction R07399. No gene is listed for this step.
2) (R)-2-Methylmalate => 2-Methylmaleate. (R)-2-Methylmalate <=> 2-Methylmaleate + H2O (R03896, EC 4.2.1.35). Catalysed by 3-isopropylmalate/(R)-2-methylmalate dehydratase large subunit: leuC (JDY09_04475); 3-isopropylmalate/(R)-2-methylmalate dehydratase small subunit: leuD (JDY09_04480).
3) 2-Methylmaleate => D-erythro-3-Methylmalate. 2-Methylmaleate + H2O <=> D-erythro-3-Methylmalate (R03898, EC 4.2.1.35). Catalysed by 3-isopropylmalate/(R)-2-methylmalate dehydratase large subunit: leuC; 3-isopropylmalate/(R)-2-methylmalate dehydratase small subunit: leuD.
4) D-erythro-3-Methylmalate => 2-Oxobutanoate. 2-Oxobutanoate + CO2 + NADH + H+ <=> D-erythro-3-Methylmalate + NAD+ (R00994, EC 1.1.1.85). Catalysed by 3-isopropylmalate dehydrogenase: leuB (JDY09_04490).

Further reactions:
- N-Succinyl-2-L-amino-6-oxoheptanedioate => N-Succinyl-LL-2,6-diaminoheptanedioate. N-Succinyl-LL-2,6-diaminoheptanedioate + 2-Oxoglutarate <=> N-Succinyl-2-L-amino-6-oxoheptanedioate + L-Glutamate (R04475, EC 2.6.1.17). Catalysed by acetylornithine/N-succinyldiaminopimelate aminotransferase: JDY09_04255.
- L-Homocysteine => L-Methionine. 5-Methyltetrahydrofolate + L-Homocysteine <=> Tetrahydrofolate + L-Methionine (R00946, EC 2.1.1.13). Catalysed by 5-methyltetrahydrofolate--homocysteine methyltransferase: metH (JDY09_08220).
- N-Acetyl-L-citrulline => L-Citrulline. N-Acetyl-L-citrulline + H2O <=> Acetate + L-Citrulline (R09107, EC 3.5.1.16). Catalysed by acetylornithine deacetylase: JDY09_08060.
- L-Methionine => S-Adenosyl-L-methionine. Orthophosphate + Diphosphate + S-Adenosyl-L-methionine <=> ATP + L-Methionine + H2O (R00177, EC 2.5.1.6). Catalysed by S-adenosylmethionine synthetase: JDY09_03840.
- D-Fructose 6-phosphate <=> D-Fructose 1,6-bisphosphate. ATP + D-Fructose 6-phosphate <=> ADP + D-Fructose 1,6-bisphosphate (R00756, EC 2.7.1.11). Catalysed by ATP-dependent phosphofructokinase / diphosphate-dependent phosphofructokinase: JDY09_06030.
- 3-Phospho-D-glycerate <=> 3-Phosphonooxypyruvate. 3-Phospho-D-glycerate + NAD+ <=> 3-Phosphonooxypyruvate + NADH + H+ (R01513, EC 1.1.1.95). Catalysed by D-3-phosphoglycerate dehydrogenase / 2-oxoglutarate reductase: JDY09_04440.
- L-Arogenate => L-Phenylalanine. L-Arogenate <=> L-Phenylalanine + H2O + CO2 (R00691, EC 4.2.1.51). Catalysed by prephenate dehydratase: pheA.
- D-Ribose 5-phosphate => 5-Phospho-alpha-D-ribose 1-diphosphate. ATP + D-Ribose 5-phosphate <=> AMP + 5-Phospho-alpha-D-ribose 1-diphosphate (R01049, EC 2.7.6.1). Catalysed by ribose-phosphate pyrophosphokinase: JDY09_01415.
- 3-Methyl-2-oxobutanoic acid => alpha-Isopropylmalate. alpha-Isopropylmalate + CoA <=> Acetyl-CoA + 3-Methyl-2-oxobutanoic acid + H2O (R01213, EC 2.3.3.13). Catalysed by 2-isopropylmalate synthase: JDY09_04450, JDY09_04500.
- alpha-Isopropylmalate => (2R,3S)-3-Isopropylmalate. (2R,3S)-3-Isopropylmalate <=> alpha-Isopropylmalate (R10170, EC 4.2.1.33). Catalysed by 3-isopropylmalate/(R)-2-methylmalate dehydratase large subunit: leuC; 3-isopropylmalate/(R)-2-methylmalate dehydratase small subunit: leuD.
- (2R,3S)-3-Isopropylmalate => 4-Methyl-2-oxopentanoate. (2R,3S)-3-Isopropylmalate + NAD+ <=> 4-Methyl-2-oxopentanoate + CO2 + NADH + H+ (R10052, EC 1.1.1.85). Catalysed by 3-isopropylmalate dehydrogenase: leuB.
- L-Aspartate => L-Asparagine. ATP + L-Aspartate + L-Glutamine + H2O <=> AMP + Diphosphate + L-Asparagine + L-Glutamate (R00578, EC 6.3.5.4). Catalysed by asparagine synthase (glutamine-hydrolysing): asnB (JDY09_06910).
- L-Glutamate => L-Glutamine. ATP + L-Glutamate + Ammonia <=> ADP + Orthophosphate + L-Glutamine (R00253, EC 6.3.1.2). Catalysed by glutamine synthetase: glnA (JDY09_03105), JDY09_07185.
- L-Glutamine => L-Glutamate. 2 L-Glutamate + NADP+ <=> L-Glutamine + 2-Oxoglutarate + NADPH + H+ (R00114, EC 1.4.1.13). Catalysed by glutamate synthase (NADPH) small chain: JDY09_07490.
- Glycine <=> L-Serine. 5,10-Methylenetetrahydrofolate + Glycine + H2O <=> Tetrahydrofolate + L-Serine (R00945, EC 2.1.2.1). Catalysed by glycine hydroxymethyltransferase: JDY09_02235.
- (S)-1-Pyrroline-5-carboxylate => L-Proline. L-Proline + NAD+ <=> (S)-1-Pyrroline-5-carboxylate + NADH + H+ (R01248, EC 1.5.1.2). Catalysed by pyrroline-5-carboxylate reductase: JDY09_04615.
- O-Phospho-L-serine => L-Cysteine. O-Phospho-L-serine + Hydrogen sulfide <=> L-Cysteine + Orthophosphate (R07274, EC 2.5.1.47). Catalysed by cysteine synthase: cysK.
- L-Histidinol => L-Histidine. L-Histidinol + 2 NAD+ + H2O <=> L-Histidine + 2 NADH + 2 H+ (R01158, EC 1.1.1.23). Catalysed by histidinol dehydrogenase: hisD.
- L-Leucine <=> 4-Methyl-2-oxopentanoate. L-Leucine + 2-Oxoglutarate <=> 4-Methyl-2-oxopentanoate + L-Glutamate (R01090, EC 2.6.1.42). Catalysed by branched-chain amino acid aminotransferase: JDY09_04495, JDY09_09740.

Name of this pathway: Biosynthesis of amino acids - Thermoleophilum album
KEGG pathway talu01230
Class: Pathway map

This map presents a modular architecture of the biosynthesis pathways of twenty amino acids, which may be viewed as consisting of the core part and its extensions. The core part is the KEGG module for conversion of three-carbon compounds from glyceraldehyde-3P to pyruvate, together with the pathways around serine and glycine. This KEGG module is the most conserved one in the KEGG MODULE database and is found in almost all the completely sequenced genomes. The extensions are the pathways containing the reaction modules RM001, RM033, RM032, and RM002 for biosynthesis of branched-chain amino acids (left) and basic amino acids (bottom), and the pathways for biosynthesis of histidine and aromatic amino acids (top right). It is interesting to note that the so-called essential amino acids that cannot be synthesized in human and other organisms generally appear in these extensions. Furthermore, the bottom extension of basic amino acids appears to be most divergent containing multiple pathways for lysine biosynthesis and multiple gene sets for arginine biosynthesis.

Modules complete in this genome:
- Lysine biosynthesis, DAP aminotransferase pathway, aspartate => lysine (M00527)
- Valine/isoleucine biosynthesis, pyruvate => valine / 2-oxobutanoate => isoleucine (M00019)
- Cysteine biosynthesis, serine => cysteine (M00021)
- Shikimate pathway, phosphoenolpyruvate + erythrose-4P => chorismate (M00022)
- Tryptophan biosynthesis, chorismate => tryptophan (M00023)
- Histidine biosynthesis, PRPP => histidine (M00026)
- Ornithine biosynthesis, glutamate => ornithine (M00028)
- Citrate cycle, first carbon oxidation, oxaloacetate => 2-oxoglutarate (M00010)
- Glycolysis, core module involving three-carbon compounds (M00002)
- PRPP biosynthesis, ribose-5P => PRPP (M00005)
- Pentose phosphate pathway, non-oxidative phase, fructose-6P => ribose-5P (M00007)
- Proline biosynthesis, glutamate => proline (M00015)
- Threonine biosynthesis, aspartate => homoserine => threonine (M00018)
- Leucine biosynthesis, 2-oxoisovalerate => 2-oxoisocaproate (M00432)
- Arginine biosynthesis, ornithine => arginine (M00844)
